One subsystem of KBase model GCF_000240185.1, a genome-scale metabolic model of Klebsiella pneumoniae subsp. pneumoniae HS11286: 12 reactions and 16 genes.
The model file names no subsystems; reactions are grouped by the subsystem or pathway that their identifiers have in BiGG, VMH, KEGG or MetaCyc, so a group may be only a fragment of its pathway.

- H2O + Maltose → 2 D-Glucose in the cytosol. maltose glucohydrolase (EC 3.2.1.20), encoded by KPHS_16860 or KPHS_10820.
- Maltose + Maltotetraose ⇌ D-Glucose + Maltopentaose in the cytosol. Amylomaltase (maltotetraose) (EC 2.4.1.25, 2.4.1.8, 3.2.1.20), encoded by KPHS_49380.
- Maltose + Maltopentaose ⇌ D-Glucose + Maltohexaose in the cytosol. Amylomaltase (maltopentaose) (EC 2.4.1.25, 2.4.1.8, 3.2.1.20), encoded by KPHS_49380.
- H2O + Trehalose 6-phosphate ⇌ D-Glucose + D-glucose-6-phosphate in the cytosol. alpha,alpha-Trehalose-6-phosphate phosphoglucohydrolase (EC 3.2.1.122, 3.2.1.93), encoded by KPHS_04980.
- Maltose + Amylotriose ⇌ D-Glucose + Maltotetraose in the cytosol. Amylomaltase (maltotriose) (EC 2.4.1.25, 2.4.1.8, 3.2.1.20), encoded by KPHS_49380.
- H2O + TRHL ⇌ 2 D-Glucose in the cytosol. alpha,alpha-Trehalose glucohydrolase (EC 3.2.1.28), encoded by KPHS_33130 or KPHS_50240.
- Maltose ⇌ TRHL in the cytosol. Maltose alpha-D-glucosylmutase (EC 5.4.99.16), encoded by KPHS_28030.
- ATP + Glucose-1-phosphate ⇌ PPi + ADPglucose in the cytosol. ATP:alpha-D-glucose-1-phosphate adenylyltransferase (EC 2.7.7.27), encoded by KPHS_49480.
- H2O + CELB → 2 beta-D-Glucose in the cytosol. cellobiose glucohydrolase (EC 3.2.1.21), encoded by (KPHS_43140 and KPHS_41430 and KPHS_29390) or KPHS_36320.
- H2O + Trehalose 6-phosphate → Phosphate + TRHL in the cytosol. Trehalose-6-phosphate phosphohydrolase (EC 3.1.3.12), encoded by KPHS_34140.
- H2O + maltose-6-phosphate → D-Glucose + D-glucose-6-phosphate in the cytosol. Maltose-6'-phosphate 6-phosphoglucohydrolase (EC 3.2.1.122), encoded by KPHS_51830 and KPHS_26220 and KPHS_52580.
- H2O + CELB → 2 D-Glucose in the cytosol. cellobiose glucohydrolase (EC 3.2.1.21, 3.2.1.74), encoded by KPHS_43140 and KPHS_41430 and KPHS_29390.

Genes: KPHS_16860, KPHS_10820, KPHS_49380, KPHS_28030, KPHS_49480, KPHS_43140, KPHS_41430, KPHS_29390, KPHS_36320, KPHS_34140, KPHS_04980, KPHS_51830, KPHS_26220, KPHS_52580, KPHS_33130, KPHS_50240

Subsystem: Starch and sucrose metabolism